GCA_003479805.1 (dienerlab/2026_strain_course): mycolate biosynthesis
Organism: an organism or community that the file does not name
28 reactions and 1 gene.

- H+ + NADH + But-2-enoyl-[acyl-carrier protein] -> NAD + Butyryl-ACP in the cytosol. Butyryl-[acyl-carrier protein]:malonyl-CoA C-acyltransferase(decarboxylating, oxoacyl- and enoyl-reducing) (EC 2.3.1.85, 2.3.1.86), encoded by QUHV01000005_1_141.
- H+ + Butyryl-ACP + Malonyl-acyl-carrierprotein- -> CO2 + 3-Oxohexanoyl-[acp] + ACP in the cytosol. butyryl-[acyl-carrier protein]:malonyl-[acyl-carrier-protein] C-acyltransferase (decarboxylating) (EC 2.3.1.85, 2.3.1.86), encoded by QUHV01000005_1_141.
- NADP + D-3-Hydroxyhexanoyl-[acp] <-> H+ + NADPH + 3-Oxohexanoyl-[acp] in the cytosol. (3R)-3-Hydroxyhexanoyl-[acyl-carrier-protein]:NADP+ oxidoreductase (EC 2.3.1.85, 2.3.1.86), encoded by QUHV01000005_1_141.
- Acetyl-CoA + ACP <-> CoA + Acetyl-ACP in the cytosol. acetyl-CoA:[acyl-carrier-protein] S-acetyltransferase (EC 2.3.1.85, 2.3.1.86), encoded by QUHV01000005_1_141.
- H+ + Malonyl-acyl-carrierprotein- + Acetyl-ACP -> CO2 + Acetoacetyl-ACP + ACP in the cytosol. Acyl-[acyl-carrier-protein]:malonyl-[acyl-carrier-protein] C-acyltransferase (decarboxylating) (EC 2.3.1.85, 2.3.1.86), encoded by QUHV01000005_1_141.
- NADP + (R)-3-Hydroxybutanoyl-[acyl-carrier protein] <-> H+ + NADPH + Acetoacetyl-ACP in the cytosol. (3R)-3-Hydroxybutanoyl-[acyl-carrier protein]:NADP+ oxidoreductase (EC 2.3.1.85, 2.3.1.86), encoded by QUHV01000005_1_141.
- ACP + Malonyl-CoA -> CoA + Malonyl-acyl-carrierprotein- in the cytosol. Malonyl-CoA:[acyl-carrier-protein] S-malonyltransferase (EC 2.3.1.85, 2.3.1.86), encoded by QUHV01000005_1_141.
- H+ + Octanoyl-ACP + Malonyl-acyl-carrierprotein- -> CO2 + 3-oxodecanoyl-acp + ACP in the cytosol. Octanoyl-[acyl-carrier protein]:malonyl-[acyl-carrier-protein] C-acyltransferase (decarboxylating) (EC 2.3.1.85, 2.3.1.86), encoded by QUHV01000005_1_141.
- H+ + NADPH + 3-oxodecanoyl-acp -> NADP + (R)-3-Hydroxydecanoyl-[acyl-carrier protein] in the cytosol. (3R)-3-Hydroxydecanoyl-[acyl-carrier-protein]:NADP+ oxidoreductase (EC 2.3.1.85, 2.3.1.86), encoded by QUHV01000005_1_141.
- (R)-3-Hydroxydecanoyl-[acyl-carrier protein] <-> H2O + (2E)-Decenoyl-[acp] in the cytosol. (3R)-3-Hydroxybutanoyl-[acyl-carrier-protein] hydro-lyase (EC 2.3.1.85, 2.3.1.86), encoded by QUHV01000005_1_141.
- H+ + NADH + (2E)-Decenoyl-[acp] -> NAD + Decanoyl-ACP in the cytosol. Decanoyl-[acyl-carrier protein]:malonyl-CoA C-acyltransferase(decarboxylating, oxoacyl- and enoyl-reducing) (EC 2.3.1.85, 2.3.1.86), encoded by QUHV01000005_1_141.
- H+ + Decanoyl-ACP + Malonyl-acyl-carrierprotein- -> CO2 + 3-oxododecanoyl-acp + ACP in the cytosol. Decanoyl-[acyl-carrier protein]:malonyl-[acyl-carrier-protein] C-acyltransferase (decarboxylating) (EC 2.3.1.85, 2.3.1.86), encoded by QUHV01000005_1_141.
- NADP + D-3-Hydroxydodecanoyl-[acp] <-> H+ + NADPH + 3-oxododecanoyl-acp in the cytosol. (3R)-3-Hydroxydodecanoyl-[acyl-carrier-protein]:NADP+ oxidoreductase (EC 2.3.1.85, 2.3.1.86), encoded by QUHV01000005_1_141.
- H+ + Myristoyl-ACP + Malonyl-acyl-carrierprotein- -> CO2 + 3-oxohexadecanoyl-acp + ACP in the cytosol. Tetradecanoyl-[acyl-carrier protein]:malonyl-[acyl-carrier-protein] C-acyltransferase (decarboxylating) (EC 2.3.1.85, 2.3.1.86), encoded by QUHV01000005_1_141.
- NADP + R-3-hydroxypalmitoyl-acyl-carrierprotein- <-> H+ + NADPH + 3-oxohexadecanoyl-acp in the cytosol. (3R)-3-Hydroxypalmitoyl-[acyl-carrier-protein]:NADP+ oxidoreductase (EC 2.3.1.85, 2.3.1.86), encoded by QUHV01000005_1_141.
- H+ + Dodecanoyl-ACP + Malonyl-acyl-carrierprotein- -> CO2 + 3-oxotetradecanoyl-acp + ACP in the cytosol. dodecanoyl-[acyl-carrier-protein]:malonyl-[acyl-carrier-protein] C-acyltransferase (decarboxylating) (EC 2.3.1.85, 2.3.1.86), encoded by QUHV01000005_1_141.
- NADP + HMA <-> H+ + NADPH + 3-oxotetradecanoyl-acp in the cytosol. (3R)-3-Hydroxytetradecanoyl-[acyl-carrier-protein]:NADP+ oxidoreductase (EC 2.3.1.85, 2.3.1.86), encoded by QUHV01000005_1_141.
- H+ + Hexanoyl-ACP + Malonyl-acyl-carrierprotein- -> CO2 + 3-oxooctanoyl-acp + ACP in the cytosol. hexanoyl-[acyl-carrier protein]:malonyl-[acyl-carrier-protein] C-acyltransferase (decarboxylating) (EC 2.3.1.85, 2.3.1.86), encoded by QUHV01000005_1_141.
- NADP + (R)-3-Hydroxyoctanoyl-[acyl-carrier protein] <-> H+ + NADPH + 3-oxooctanoyl-acp in the cytosol. (3R)-3-Hydroxyoctanoyl-[acyl-carrier-protein]:NADP+ oxidoreductase (EC 2.3.1.85, 2.3.1.86), encoded by QUHV01000005_1_141.
- H+ + NADH + (2E)-Dodecenoyl-[acp] -> NAD + Dodecanoyl-ACP in the cytosol. Dodecanoyl-[acyl-carrier protein]:malonyl-CoA C-acyltransferase(decarboxylating, oxoacyl- and enoyl-reducing) (EC 2.3.1.85, 2.3.1.86), encoded by QUHV01000005_1_141.
- D-3-Hydroxyhexanoyl-[acp] <-> H2O + (2E)-Hexenoyl-[acp] in the cytosol. (3R)-3-Hydroxybutanoyl-[acyl-carrier-protein] hydro-lyase (EC 2.3.1.85, 2.3.1.86), encoded by QUHV01000005_1_141.
- H+ + NADH + (2E)-Hexenoyl-[acp] -> NAD + Hexanoyl-ACP in the cytosol. Hexanoyl-[acyl-carrier protein]:malonyl-CoA C-acyltransferase(decarboxylating, oxoacyl- and enoyl-reducing) (EC 2.3.1.85, 2.3.1.86), encoded by QUHV01000005_1_141.
- R-3-hydroxypalmitoyl-acyl-carrierprotein- <-> H2O + (2E)-Hexadecenoyl-[acp] in the cytosol. (3R)-3-Hydroxypalmitoyl-[acyl-carrier-protein] hydro-lyase (EC 2.3.1.85, 2.3.1.86), encoded by QUHV01000005_1_141.
- H+ + NADH + (2E)-Hexadecenoyl-[acp] -> NAD + hexadecanoyl-acp in the cytosol. Hexadecanoyl-[acyl-carrier protein]:malonyl-CoA C-acyltransferase(decarboxylating, oxoacyl- and enoyl-reducing) (EC 2.3.1.85, 2.3.1.86), encoded by QUHV01000005_1_141.
- (R)-3-Hydroxyoctanoyl-[acyl-carrier protein] -> H2O + (2E)-Octenoyl-[acp] in the cytosol. (3R)-3-Hydroxybutanoyl-[acyl-carrier-protein] hydro-lyase (EC 2.3.1.85, 2.3.1.86), encoded by QUHV01000005_1_141.
- H+ + NADH + (2E)-Octenoyl-[acp] -> NAD + Octanoyl-ACP in the cytosol. Octanoyl-[acyl-carrier protein]:malonyl-CoA C-acyltransferase(decarboxylating, oxoacyl- and enoyl-reducing) (EC 2.3.1.85, 2.3.1.86), encoded by QUHV01000005_1_141.
- HMA <-> H2O + (2E)-Tetradecenoyl-[acp] in the cytosol. (3R)-3-Hydroxypalmitoyl-[acyl-carrier-protein] hydro-lyase (EC 2.3.1.85, 2.3.1.86), encoded by QUHV01000005_1_141.
- H+ + NADH + (2E)-Tetradecenoyl-[acp] -> NAD + Myristoyl-ACP in the cytosol. Tetradecanoyl-[acyl-carrier protein]:malonyl-CoA C-acyltransferase(decarboxylating, oxoacyl- and enoyl-reducing) (EC 2.3.1.85, 2.3.1.86), encoded by QUHV01000005_1_141.